Path2Models BMID000000140226: Phenylalanine, tyrosine and tryptophan biosynthesis
Organism: Streptococcus sanguinis (strain SK36)
29 reactions and 40 genes.
The model assigns no subsystems; reactions are grouped by the KEGG pathway of their KEGG reaction, so a group may be only a fragment of its pathway. Arrows are two-way because the pipeline did not curate directions.

1. L-serine hydro-lyase [adding 1-C-(indol-3-yl)glycerol 3-phosphate; L-tryptophan and glyceraldehyde-3-phosphate-forming], EC 4.2.1.20
   H2O + D-glyceraldehyde 3-phosphate + L-tryptophan zwitterion ⇌ L-serine + (1S,2R)-1-C-(indol-3-yl)glycerol 3-phosphate(2-)  (intracellular)
   Genes: SSA_0631 or SSA_0637 or SSA_0638 or MetaCyc_GHEN_641_MONOMER or MetaCyc_GHEN_647_MONOMER or MetaCyc_GHEN_648_MONOMER

2. (1S,2R)-1-C-(indol-3-yl)glycerol 3-phosphate D-glyceraldehyde-3-phosphate-lyase, EC 4.1.2.8, 4.2.1.20
   indole + D-glyceraldehyde 3-phosphate ⇌ (1S,2R)-1-C-(indol-3-yl)glycerol 3-phosphate(2-)  (intracellular)
   Genes: SSA_0638 or MetaCyc_GHEN_641_MONOMER or MetaCyc_GHEN_647_MONOMER or MetaCyc_GHEN_648_MONOMER

3. 1-(2-Carboxyphenylamino)-1-deoxy-D-ribulose-5-phosphate carboxy-lyase(cyclizing), EC 4.1.1.48
   H(+) + 1-(2-carboxylatophenylamino)-1-deoxy-D-ribulose 5-phosphate(3-) ⇌ CO(2) + H2O + (1S,2R)-1-C-(indol-3-yl)glycerol 3-phosphate(2-)  (intracellular)
   Genes: SSA_0635 or MetaCyc_GHEN_645_MONOMER

4. prephenate hydro-lyase (decarboxylating; phenylpyruvate-forming), EC 1.3.1.12, 4.2.1.51, 4.2.1.91
   H(+) + prephenate ⇌ CO(2) + H2O + keto-phenylpyruvate  (intracellular)
   Genes: SSA_1462 or MetaCyc_GHEN_1434_MONOMER

5. L-arogenate hydro-lyase (decarboxylating; L-phenylalanine-forming), EC 4.2.1.51, 4.2.1.91
   H(+) + L-arogenate(1-) ⇌ CO(2) + H2O + L-phenylalanine  (intracellular)
   Genes: SSA_1462

6. Prephenate:NAD+ oxidoreductase(decarboxylating), EC 1.3.1.12, 1.3.1.43, 1.3.1.52
   prephenate + NAD(+) ⇌ NADH(2-) + CO(2) + 3-(4-hydroxyphenyl)pyruvate  (intracellular)
   Genes: SSA_1466 or MetaCyc_GHEN_1438_MONOMER

7. L-tyrosine:2-oxoglutarate aminotransferase, EC 2.6.1.1, 2.6.1.5, 2.6.1.57, 2.6.1.9
   2-oxoglutarate + L-tyrosine zwitterion ⇌ 3-(4-hydroxyphenyl)pyruvate + L-glutamate  (intracellular)
   Genes: SSA_1449

8. Prephenate:NADP+ oxidoreductase(decarboxylating), EC 1.3.1.13, 1.3.1.43
   CO(2) + 3-(4-hydroxyphenyl)pyruvate + NADPH ⇌ NADP(+) + prephenate  (intracellular)
   Genes: SSA_1466

9. Shikimate:NADP+ 3-oxidoreductase, EC 1.1.1.25, 1.1.1.282
   H(+) + NADPH + 3-Dehydroshikimate ⇌ NADP(+) + shikimate  (intracellular)
   Genes: SSA_1469 or MetaCyc_GHEN_1441_MONOMER

10. ATP:shikimate 3-phosphotransferase, EC 2.7.1.71
   H(+) + 3-phosphoshikimate + ADP ⇌ ATP + shikimate  (intracellular)
   Genes: SSA_1463 or MetaCyc_GHEN_1435_MONOMER

11. Shikimate:pyrroloquinoline-quinone 3-oxidoreductase, EC 1.1.5.8, 1.1.99.25
   3-Dehydroshikimate + pyrroloquinoline quinol(3-) ⇌ pyrroloquinoline quinone + shikimate  (intracellular)
   Genes: SSA_1469

12. shikimate:NAD+ 3-oxidoreductase, EC 1.1.1.-, 1.1.1.25, 1.1.1.282
   H(+) + NADH(2-) + 3-Dehydroshikimate ⇌ shikimate + NAD(+)  (intracellular)
   Genes: SSA_1469

13. L-phenylalanine:NAD+ oxidoreductase (deaminating), EC 1.4.1.20, 1.4.1.9
   H2O + NAD(+) + L-phenylalanine ⇌ H(+) + NADH(2-) + NH4(+) + keto-phenylpyruvate  (intracellular)
   Genes: SSA_1449

14. chorismate pyruvate-lyase (amino-accepting; anthranilate-forming), EC 4.1.3.27
   H(+) + anthranilate + H2O + pyruvate ⇌ NH4(+) + chorismate(2-)  (intracellular)
   Genes: SSA_0632 or SSA_0633

15. 5-O-(1-Carboxyvinyl)-3-phosphoshikimate phosphate-lyase (chorismate-forming), EC 4.2.3.5
   chorismate(2-) + phosphate ⇌ 5-O-(1-carboxylatovinyl)-3-phosphonatoshikimate  (intracellular)
   Genes: SSA_1467 or MetaCyc_GHEN_1439_MONOMER

16. Phosphoenolpyruvate:3-phosphoshikimate 5-O-(1-carboxyvinyl)-transferase, EC 2.5.1.19
   3-phosphoshikimate + phosphoenolpyruvate ⇌ 5-O-(1-carboxylatovinyl)-3-phosphonatoshikimate + phosphate  (intracellular)
   Genes: SSA_1464 or MetaCyc_GHEN_1436_MONOMER

17. Chorismate pyruvate-lyase (amino-accepting), EC 4.1.3.27
   H(+) + anthranilate + pyruvate + L-glutamate ⇌ chorismate(2-) + L-glutamine zwitterion  (intracellular)
   Genes: SSA_0632 or SSA_0633 or MetaCyc_GHEN_642_MONOMER or MetaCyc_GHEN_643_MONOMER

18. Chorismate pyruvatemutase, EC 5.4.99.5
   chorismate(2-) ⇌ prephenate  (intracellular)
   Genes: SSA_1268 or MetaCyc_GHEN_1434_MONOMER

19. L-Phenylalanine:oxygen oxidoreductase (deaminating), EC 1.4.3.2
   H2O + dioxygen + L-phenylalanine ⇌ NH4(+) + keto-phenylpyruvate + hydrogen peroxide  (intracellular)
   Genes: SSA_1449

20. L-Tyrosine:oxygen oxidoreductase (deaminating), EC 1.4.3.2
   H(+) + H2O + dioxygen + L-tyrosine zwitterion ⇌ H(+) + NH4(+) + 3-(4-hydroxyphenyl)pyruvate + hydrogen peroxide  (intracellular)
   Genes: SSA_1449

21. L-tyrosine:pyruvate aminotransferase, EC 2.6.1.58
   pyruvate + L-tyrosine zwitterion ⇌ 3-(4-hydroxyphenyl)pyruvate + L-alanine zwitterion  (intracellular)
   Genes: SSA_1449

22. L-phenylalanine:pyruvate aminotransferase, EC 2.6.1.58
   pyruvate + L-phenylalanine ⇌ keto-phenylpyruvate + L-alanine zwitterion  (intracellular)
   Genes: SSA_1449

23. L-Phenylalanine:2-oxoglutarate aminotransferase, EC 2.6.1.1, 2.6.1.24, 2.6.1.42, 2.6.1.5, 2.6.1.57, 2.6.1.58, 2.6.1.60, 2.6.1.7, 2.6.1.9
   2-oxoglutarate + L-phenylalanine ⇌ keto-phenylpyruvate + L-glutamate  (intracellular)
   Genes: SSA_1449 or MetaCyc_GHEN_45_MONOMER or MetaCyc_GHEN_1358_MONOMER

24. L-serine hydro-lyase (adding indole; L-tryptophan-forming), EC 4.2.1.122, 4.2.1.20
   H2O + L-tryptophan zwitterion ⇌ indole + L-serine  (intracellular)
   Genes: SSA_0631 or SSA_0637 or SSA_0638 or MetaCyc_GHEN_641_MONOMER or MetaCyc_GHEN_647_MONOMER or MetaCyc_GHEN_648_MONOMER

25. Phosphoenolpyruvate:D-erythrose-4-phosphate C-(1-carboxyvinyl)transferase (phosphate hydrolysing, 2-carboxy-2-oxoethyl-forming), EC 2.5.1.54, 4.1.2.15
   H2O + D-erythrose 4-phosphate(2-) + phosphoenolpyruvate ⇌ 7-phospho-2-dehydro-3-deoxy-D-arabino-heptonate + phosphate  (intracellular)
   Genes: SSA_0544 or SSA_0546 or MetaCyc_GHEN_560_MONOMER or MetaCyc_GHEN_561_MONOMER

26. 2-Dehydro-3-deoxy-D-arabino-heptonate 7-phosphate phosphate-lyase (cyclyzing), EC 4.2.3.4, 4.6.1.3
   (-)-3-dehydroquinate + phosphate ⇌ 7-phospho-2-dehydro-3-deoxy-D-arabino-heptonate  (intracellular)
   Genes: SSA_1468 or MetaCyc_GHEN_1440_MONOMER

27. N-(5-Phospho-D-ribosyl)anthranilate:pyrophosphate phosphoribosyl-transferase, EC 2.4.2.18
   anthranilate + 5-phosphoribosyl diphosphate ⇌ diphosphate(3-) + N-(5-phosphonato-beta-D-ribosyl)anthranilate  (intracellular)
   Genes: SSA_0634 or MetaCyc_GHEN_644_MONOMER

28. N-(5-Phospho-beta-D-ribosyl)anthranilate ketol-isomerase, EC 5.3.1.24
   N-(5-phosphonato-beta-D-ribosyl)anthranilate ⇌ 1-(2-carboxylatophenylamino)-1-deoxy-D-ribulose 5-phosphate(3-)  (intracellular)
   Genes: SSA_0636 or MetaCyc_GHEN_646_MONOMER

29. 3-Dehydroquinate hydro-lyase, EC 4.2.1.10
   H2O + 3-Dehydroshikimate ⇌ (-)-3-dehydroquinate  (intracellular)
   Genes: SSA_1470 or MetaCyc_GHEN_1442_MONOMER

Genes: SSA_0631, SSA_0637, SSA_0638, MetaCyc_GHEN_641_MONOMER, MetaCyc_GHEN_647_MONOMER, MetaCyc_GHEN_648_MONOMER, SSA_1449, SSA_0544, SSA_0546, MetaCyc_GHEN_560_MONOMER, MetaCyc_GHEN_561_MONOMER, SSA_1467, MetaCyc_GHEN_1439_MONOMER, SSA_0635, MetaCyc_GHEN_645_MONOMER, SSA_0636, MetaCyc_GHEN_646_MONOMER, SSA_0634, MetaCyc_GHEN_644_MONOMER, SSA_0632, SSA_0633, MetaCyc_GHEN_642_MONOMER, MetaCyc_GHEN_643_MONOMER, SSA_1268, MetaCyc_GHEN_1434_MONOMER, SSA_1462, SSA_1466, MetaCyc_GHEN_1438_MONOMER, SSA_1464, MetaCyc_GHEN_1436_MONOMER, SSA_1463, MetaCyc_GHEN_1435_MONOMER, SSA_1469, MetaCyc_GHEN_1441_MONOMER, SSA_1470, MetaCyc_GHEN_1442_MONOMER, SSA_1468, MetaCyc_GHEN_1440_MONOMER, MetaCyc_GHEN_45_MONOMER, MetaCyc_GHEN_1358_MONOMER